Cardiolipin Biosynthesis CL(8:0/22:0/23:0/25:0) (SMP0339666)

Organism: Mus musculus
Category: Metabolite Pathway / Metabolic

Summary
Cardiolipin (CL) is an important component of the inner mitochondrial membrane where it constitutes about 20% of the total lipid composition. It is essential for the optimal function of numerous enzymes that are involved in mitochondrial energy metabolism (Wikipedia). Cardiolipin biosynthesis occurs mainly in the mitochondria, but there also exists an alternative synthesis route for CDP-diacylglycerol that takes place in the endoplasmic reticulum. This second route may supplement this pathway. All membrane-localized enzymes are coloured dark green in the image. First, dihydroxyacetone phosphate (or glycerone phosphate) from glycolysis is used by the cytosolic enzyme glycerol-3-phosphate dehydrogenase [NAD(+)] to synthesize sn-glycerol 3-phosphate. Second, the mitochondrial outer membrane enzyme glycerol-3-phosphate acyltransferase esterifies an acyl-group to the sn-1 position of sn-glycerol 3-phosphate to form 1-acyl-sn-glycerol 3-phosphate (lysophosphatidic acid or LPA). Third, the enzyme 1-acyl-sn-glycerol-3-phosphate acyltransferase converts LPA into phosphatidic acid (PA or 1,2-diacyl-sn-glycerol 3-phosphate) by esterifying an acyl-group to the sn-2 position of the glycerol backbone. PA is then transferred to the inner mitochondrial membrane to continue cardiolipin synthesis. Fourth, magnesium-dependent phosphatidate cytidylyltransferase catalyzes the conversion of PA into CDP-diacylglycerol. Fifth, CDP-diacylglycerol--glycerol-3-phosphate 3-phosphatidyltransferase synthesizes phosphatidylglycerophosphate (PGP). Sixth, phosphatidylglycerophosphatase and protein-tyrosine phosphatase dephosphorylates PGP to form phosphatidylglycerol (PG). Last, cardiolipin synthase catalyzes the synthesis of cardiolipin by transferring a phosphatidyl group from a second CDP-diacylglycerol to PG. It requires a divalent metal cation cofactor.

References
PMID 3027100, PMID 3755721, PMID 3015943, PMID 1721057, PMID 16682971, PMID 16141072